One subsystem of Phenylobacterium-zucineum (paromita98/RECONSTRUCTION-OF-GENOME-SCALE-METABOLIC-MODEL), a genome-scale metabolic model of Phenylobacterium zucineum: 7 reactions and 2 genes.

- ATP + Sulfate ⇌ PPi + APS in the cytosol. ATP:sulfate adenylyltransferase (EC 2.7.7.4), encoded by NC_011144_1_2565279_2566178 and NC_011144_1_2566181_2568061.
- ATP + APS → H+ + ADP + 3-phosphoadenylylsulfate in the cytosol. ATP:adenylylsulfate 3'-phosphotransferase (EC 2.7.1.25), encoded by NC_011144_1_2566181_2568061.
- 3-phosphoadenylylsulfate + trdrd → H+ + Adenosine 3-5-bisphosphate + Sulfite + trdox in the cytosol. adenosine 3',5'-bisphosphate,sulfite:oxidized-thioredoxin oxidoreductase (3'-phosphoadenosine-5'-phosphosulfate -forming) (EC 1.8.4.8), no gene assigned.
- 6 H+ + Sulfite + 6 Reducedferredoxin → 3 H2O + H2S + 6 Oxidizedferredoxin in the cytosol. sulphite reductase (EC 1.8.7.1), no gene assigned.
- 3-phosphoadenylylsulfate + glutaredoxin (reduced) → H+ + Adenosine 3-5-bisphosphate + Sulfite + glutaredoxin (oxidized) in the cytosol. phosphoadenylyl-sulfate reductase (glutaredoxin) (EC 1.8.4.8), no gene assigned.
- ATP + Selenate → H+ + PPi + Adenylylselenate in the cytosol. ATP:selenate adenylyltransferase (EC 2.7.7.4), encoded by NC_011144_1_2565279_2566178 and NC_011144_1_2566181_2568061.
- ATP + Adenylylselenate → H+ + ADP + 3'-Phosphoadenylylselenate in the cytosol. ATP:adenylylsulfate 3'-phosphotransferase (EC 2.7.1.25), encoded by NC_011144_1_2566181_2568061.

Genes: NC_011144_1_2566181_2568061, NC_011144_1_2565279_2566178

Subsystem: PWY1ZNC-1